AGORA2 Streptococcus agalactiae CCUG 29376: Cholesterol metabolism
Organism: Streptococcus agalactiae CCUG 29376
4 reactions and 3 genes.

- Dimethylallyl diphosphate + Isopentenyl diphosphate -> Geranyl diphosphate + Diphosphate in the cytosol. Dimethylallyltranstransferase (EC 2.5.1.1), encoded by unknown genes and SAG0055_RS116870. Rhea 22411; KEGG R01658; MetaNetX MNXR97512.
- Geranyl diphosphate + Isopentenyl diphosphate -> Farnesyl diphosphate + Diphosphate in the cytosol. Geranyltranstransferase (EC 2.5.1.10), encoded by unknown genes and SAG0055_RS116870 and unknown gene) or SAG0055_RS116870. Rhea 19364; KEGG R02003; MetaNetX MNXR99634.
- Farnesyl diphosphate + Isopentenyl diphosphate -> 2-trans,6-trans,10-trans-geranylgeranyl diphosphate(3-) + Diphosphate in the cytosol. Farnesyltranstransferase (EC 2.5.1.29), encoded by SAG0055_RS113765. MetaNetX MNXR55435.
- Farnesyl diphosphate + Isopentenyl diphosphate -> Diphosphate + trans,trans,cis-Geranylgeranyl diphosphate in the cytosol. Farnesyltranstransferase (Trans, Trans, Cis-Geranylgeranyl Diphosphate-Generating) (EC 2.5.1.-), encoded by SAG0055_RS112905. MetaNetX MNXR99666.